Cardiolipin Biosynthesis CL(18:0/18:0/20:4(5Z,8Z,11Z,14Z)/16:0) (SMP0093529, PW094550)

Organism: Rattus norvegicus
Category: Metabolic

Steps
1. NADH + Dihydroxyacetone phosphate + Hydrogen Ion => NAD + Glycerol 3-phosphate; enzyme: Glycerol-3-phosphate dehydrogenase [NAD(+)], cytoplasmic (Gpd1l)
2. Stearoyl-CoA + Glycerol 3-phosphate => Coenzyme A + LPA(18:0/0:0); enzyme: Glycerol-3-phosphate acyltransferase 2, mitochondrial (Gpat2)
3. Stearoyl-CoA + LPA(18:0/0:0) => Coenzyme A + PA(18:0/18:0); enzyme: 1-acylglycerol-3-phosphate O-acyltransferase 1
4. Transport: PA(18:0/18:0) [Mitochondrial Outer Membrane] => PA(18:0/18:0) [Mitochondrial Inner Membrane]
5. Cytidine triphosphate + PA(18:0/18:0) => Pyrophosphate + CDP-DG(18:0/18:0); enzyme: Phosphatidate cytidylyltransferase (Cds2); EC 2.7.7.41
6. CDP-DG(18:0/18:0) + Glycerol 3-phosphate => Cytidine monophosphate + PGP(18:0/18:0); enzyme: CDP-diacylglycerol--glycerol-3-phosphate 3-phosphatidyltransferase (Pgs1); EC 2.7.8.5
7. Water + PGP(18:0/18:0) => PG(18:0/18:0) + Phosphate; enzyme: Phosphatidylglycerophosphatase and protein-tyrosine phosphatase 1 (Ptpmt1)
8. PG(18:0/18:0) + CDP-DG(20:4(5Z,8Z,11Z,14Z)/16:0) => Cytidine monophosphate + CL(18:0/18:0/20:4(5Z,8Z,11Z,14Z)/16:0); enzyme: Cardiolipin synthase (CMP-forming) (Crls1)

Linked pathways
Glycolysis via Dihydroxyacetone phosphate

Proteins
Phosphatidate cytidylyltransferase (Cds2, G3V8W2); Phosphatidylglycerophosphatase and protein-tyrosine phosphatase 1 (Ptpmt1, G3V7B6); CDP-diacylglycerol--glycerol-3-phosphate 3-phosphatidyltransferase (Pgs1, D4A5W8); Cardiolipin synthase (CMP-forming) (Crls1, Q5U2V5); Glycerol-3-phosphate dehydrogenase [NAD(+)] (Gpd1l, D3ZAP9); Glycerol-3-phosphate acyltransferase 2, mitochondrial (Gpat2, D3ZI76); 1-acylglycerol-3-phosphate O-acyltransferase 1

Metabolites
CDP-DG(18:0/18:0); CDP-DG(20:4(5Z,8Z,11Z,14Z)/16:0); CL(18:0/18:0/20:4(5Z,8Z,11Z,14Z)/16:0); Coenzyme A; Cytidine monophosphate; Cytidine triphosphate; Dihydroxyacetone phosphate; Glycerol 3-phosphate; Hydrogen Ion; LPA(18:0/0:0); NAD; NADH; PA(18:0/18:0); PG(18:0/18:0); PGP(18:0/18:0); Phosphate; Pyrophosphate; Stearoyl-CoA; Water

Description
Cardiolipin (CL) is an important component of the inner mitochondrial membrane where it constitutes about 20% of the total lipid composition. It is essential for the optimal function of numerous enzymes that are involved in mitochondrial energy metabolism (Wikipedia). Cardiolipin biosynthesis occurs mainly in the mitochondria, but there also exists an alternative synthesis route for CDP-diacylglycerol that takes place in the endoplasmic reticulum. This second route may supplement this pathway. All membrane-localized enzymes are coloured dark green in the image. First, dihydroxyacetone phosphate (or glycerone phosphate) from glycolysis is used by the cytosolic enzyme glycerol-3-phosphate dehydrogenase [NAD(+)] to synthesize sn-glycerol 3-phosphate. Second, the mitochondrial outer membrane enzyme glycerol-3-phosphate acyltransferase esterifies an acyl-group to the sn-1 position of sn-glycerol 3-phosphate to form 1-acyl-sn-glycerol 3-phosphate (lysophosphatidic acid or LPA). Third, the enzyme 1-acyl-sn-glycerol-3-phosphate acyltransferase converts LPA into phosphatidic acid (PA or 1,2-diacyl-sn-glycerol 3-phosphate) by esterifying an acyl-group to the sn-2 position of the glycerol backbone. PA is then transferred to the inner mitochondrial membrane to continue cardiolipin synthesis. Fourth, magnesium-dependent phosphatidate cytidylyltransferase catalyzes the conversion of PA into CDP-diacylglycerol. Fifth, CDP-diacylglycerol--glycerol-3-phosphate 3-phosphatidyltransferase synthesizes phosphatidylglycerophosphate (PGP). Sixth, phosphatidylglycerophosphatase and protein-tyrosine phosphatase dephosphorylates PGP to form phosphatidylglycerol (PG). Last, cardiolipin synthase catalyzes the synthesis of cardiolipin by transferring a phosphatidyl group from a second CDP-diacylglycerol to PG. It requires a divalent metal cation cofactor.